Toluene degradation in Hoylesella enoeca
Subsystem of 76123.5 (emmamglass/PATHGENN), a genome-scale metabolic model of Hoylesella enoeca. It holds 4 reactions and 4 genes.
The model file names no subsystems; reactions are grouped by the subsystem or pathway that their identifiers have in BiGG, VMH, KEGG or MetaCyc, so a group may be only a fragment of its pathway.
Identifiers like llu:AKJ09_01258 are KEGG genes, often of other species, which seem to stand in for this genome's matching genes.

1. Dienelactone Hydrolase, EC 3.1.1.45
   2-Chloro-5-methyl-cis-dienelactone + H2O <-> 2-Chloro-5-methylmaleylacetate + H+  (cytosol)
   Genes: llu:AKJ09_01258 or sand:H3309_06315 or thc:TCCBUS3UF1_17280

2. Dienelactone Hydrolase, EC 3.1.1.45
   3-Chloro-2-methylmaleylacetate + H+ -> 3-Chloro-2-methyldienelactone + H2O  (cytosol)
   Genes: llu:AKJ09_01258 or sand:H3309_06315 or thc:TCCBUS3UF1_17280

3. Toluene,NADPH:oxogen oxidoreductase (2-hydroxylating), EC 1.14.13.7
   Toluol + NADPH + O2 + H+ -> o-Cresol + H2O + NADP  (cytosol)
   Genes: adv:DJ533_11015

4. o-Cresol,NADPH:oxogen oxidoreductase (2-hydroxylating), EC 1.14.13.7
   NADPH + O2 + H+ + o-Cresol -> 3-Methylcatechol + H2O + NADP  (cytosol)
   Genes: adv:DJ533_11015

Genes: llu:AKJ09_01258, sand:H3309_06315, thc:TCCBUS3UF1_17280, adv:DJ533_11015